Cardiolipin Biosynthesis CL(i-14:0/i-21:0/22:0/23:0) (SMP0486517)

Organism: Homo sapiens
Category: Metabolite Pathway / Metabolic

Reactions among these elements
1. Dihydroxyacetone phosphate + NADH => Glycerol 3-phosphate + NAD; enzyme: Glycerol-3-phosphate dehydrogenase [NAD(+)], cytoplasmic (GPD1)
2. Isotetradecanoyl-CoA + Glycerol 3-phosphate => Coenzyme A + LysoPA(i-14:0/0:0); enzyme: Glycerol-3-phosphate acyltransferase (GPAM)

Proteins
Glycerol-3-phosphate dehydrogenase [NAD(+)], cytoplasmic (GPD1, P21695); 1-Acyl-sn-glycerol-3-phosphate acyltransferase epsilon (AGPAT5, Q9NUQ2); Phosphatidate cytidylyltransferase 2 (CDS2, O95674); CDP-diacylglycerol--glycerol-3-phosphate 3-phosphatidyltransferase, mitochondrial (PGS1, Q32NB8); Phosphatidylglycerophosphatase and protein-tyrosine phosphatase 1 (PTPMT1, Q8WUK0); Cardiolipin synthase (CRLS1, Q9UJA2); Glycerol-3-phosphate acyltransferase

Genes in the diagram
GPAM

Metabolites
CDP-DG(i-14:0/i-21:0); Coenzyme A; Cytidine monophosphate; Cytidine triphosphate; Dihydroxyacetone phosphate; Glycerol 3-phosphate; Hydrogen Ion; Isoheneicosanoyl-CoA; Isotetradecanoyl-CoA; LysoPA(i-14:0/0:0); NAD; NADH; PG(16:0/16:0); Phosphate; Pyrophosphate; Water

Description
Cardiolipin (CL) is an important component of the inner mitochondrial membrane where it constitutes about 20% of the total lipid composition. It is essential for the optimal function of numerous enzymes that are involved in mitochondrial energy metabolism (Wikipedia). Cardiolipin biosynthesis occurs mainly in the mitochondria, but there also exists an alternative synthesis route for CDP-diacylglycerol that takes place in the endoplasmic reticulum. This second route may supplement this pathway. All membrane-localized enzymes are coloured dark green in the image. First, dihydroxyacetone phosphate (or glycerone phosphate) from glycolysis is used by the cytosolic enzyme glycerol-3-phosphate dehydrogenase [NAD(+)] to synthesize sn-glycerol 3-phosphate. Second, the mitochondrial outer membrane enzyme glycerol-3-phosphate acyltransferase esterifies an acyl-group to the sn-1 position of sn-glycerol 3-phosphate to form 1-acyl-sn-glycerol 3-phosphate (lysophosphatidic acid or LPA). Third, the enzyme 1-acyl-sn-glycerol-3-phosphate acyltransferase converts LPA into phosphatidic acid (PA or 1,2-diacyl-sn-glycerol 3-phosphate) by esterifying an acyl-group to the sn-2 position of the glycerol backbone. PA is then transferred to the inner mitochondrial membrane to continue cardiolipin synthesis. Fourth, magnesium-dependent phosphatidate cytidylyltransferase catalyzes the conversion of PA into CDP-diacylglycerol. Fifth, CDP-diacylglycerol--glycerol-3-phosphate 3-phosphatidyltransferase synthesizes phosphatidylglycerophosphate (PGP). Sixth, phosphatidylglycerophosphatase and protein-tyrosine phosphatase dephosphorylates PGP to form phosphatidylglycerol (PG). Last, cardiolipin synthase catalyzes the synthesis of cardiolipin by transferring a phosphatidyl group from a second CDP-diacylglycerol to PG. It requires a divalent metal cation cofactor.

References
PMID 16678169, PMID 21173190, PMID 22409430, PMID 16460752, PMID 18238778, PMID 24549054, PMID 7772607, PMID 14702039, PMID 17974005